Path2Models BMID000000141284: Aminobenzoate degradation
Organism: Dehalococcoides sp. (strain BAV1)
1 reaction and 1 gene.
The model assigns no subsystems; reactions are grouped by the KEGG pathway of their KEGG reaction, so a group may be only a fragment of its pathway. Arrows are two-way because the pipeline did not curate directions.

reaction | equation | compartment | EC | gene rule | PMID
MNXR59251_i: Benzoyl phosphate phosphohydrolase | H2O + Benzoyl phosphate <=> 2 H(+) + benzoate + phosphate | intracellular | 3.6.1.7 | DehaBAV1_0910 | -